. (ModelSEED/MicrobiomeNotebooks): Histidine metabolism
Organism: Segatella copri DSM 18205
10 reactions and 8 genes.
The model file names no subsystems; reactions are grouped by the subsystem or pathway that their identifiers have in BiGG, VMH, KEGG or MetaCyc, so a group may be only a fragment of its pathway.

reaction | equation | compartment | EC | gene rule | PMID
rxn02320_c0: 5-Amino-2-oxopentanoate:2-oxoglutarate aminotransferase | 2-Oxoglutarate + L-histidinol-phosphate <=> L-Glutamate + imidazole acetol-phosphate | cytosol | 2.6.1.9 | IHFGKI_04350 | -
rxn00789_c0: 1-(5-phospho-D-ribosyl)-ATP:diphosphate phospho-alpha-D-ribosyl-transferase | ATP + PRPP => PPi + H+ + Phosphoribosyl-ATP | cytosol | 2.4.2.17 | IHFGKI_04340 or IHFGKI_04340 | -
rxn02834_c0: Phosphoribosyl-ATP pyrophosphohydrolase | H2O + Phosphoribosyl-ATP => PPi + 2 H+ + Phosphoribosyl-AMP | cytosol | 3.6.1.31 | IHFGKI_05140 | -
rxn02835_c0: 1-(5-phospho-D-ribosyl)-AMP 1,6-hydrolase | H2O + Phosphoribosyl-AMP <=> phosphoribosylformiminoaicar-phosphate | cytosol | 3.5.4.19 | IHFGKI_05140 | -
rxn03175_c0: N-(5'-Phospho-D-ribosylformimino)-5-amino-1- (5''-phospho-D-ribosyl)-4-imidazolecarboxamide ketol-isomerase | H+ + phosphoribosylformiminoaicar-phosphate <=> phosphoribulosylformimino-AICAR-phosphate | cytosol | 5.3.1.16 | IHFGKI_05130 | -
rxn03135_c0: Imidazole-glycerol-3-phosphate synthase | L-Glutamine + phosphoribulosylformimino-AICAR-phosphate => L-Glutamate + 2 H+ + D-erythro-imidazol-glycerol-phosphate + AICAR | cytosol | 2.4.2.-, 4.1.3.-, 4.3.2.10 | IHFGKI_05125 and IHFGKI_05135 and IHFGKI_05135 | -
rxn02473_c0: D-erythro-1-(Imidazol-4-yl)glycerol 3-phosphate hydro-lyase | D-erythro-imidazol-glycerol-phosphate => H2O + imidazole acetol-phosphate | cytosol | 4.2.1.19 | IHFGKI_05990 | -
rxn02160_c0: L-Histidinol-phosphate phosphohydrolase | H2O + L-histidinol-phosphate => Phosphate + L-Histidinol | cytosol | 3.1.3.15 | IHFGKI_05990 | -
rxn02159_c0: L-Histidinol:NAD+ oxidoreductase | NAD + L-Histidinol <=> NADH + H+ + L-Histidinal | cytosol | 1.1.1.23 | IHFGKI_04345 | -
rxn00863_c0: L-Histidinal:NAD+ oxidoreductase | H2O + NAD + L-Histidinal => NADH + 2 H+ + L-Histidine | cytosol | 1.1.1.23 | IHFGKI_04345 | -

Genes: IHFGKI_04350, IHFGKI_04340, IHFGKI_05990, IHFGKI_04345, IHFGKI_05140, IHFGKI_05130, IHFGKI_05125, IHFGKI_05135